Achromobacter xylosoxidans GCA_032703345.1 (cristalzucsd/Achromobacter_xylosoxidans): Exchange and demand reactions
Organism: Achromobacter xylosoxidans
356 reactions.

Boundary reactions, extracellular, both ways: Phosphate; CO2; Iron (Fe3+); H+; Manganese; Succinate; Fe2+; Zinc; Magnesium; Calcium; Nickel; Copper; Selenate; Co2+; H2O; Molybdate; Sulfate; Ammonium; Potassium; Sodium; Chloride; O2; Tungstate; Selenite.
Boundary reactions, extracellular, leaves the system: L-Methionine; L-Methionine Sulfoxide; N-Acetyl-D-glucosamine; Cellobiose; L-Carnitine; Hypoxanthine; L-Isoleucine; Choline; L-Lactate; L-Leucine; D-Gluconate; Nitrate; Ornithine; L-Glutamine; L-Proline; Glycerol; D-Mannose; Adenine; 4-Aminobutanoate; Acetate; 2-Oxoglutarate; L-Alanine; L-Arginine; L-Aspartate; Pyruvate; Thymidine; D-Ribose; L-Tyrosine; Cytidine; Deoxycytidine; Fumarate; D-Sorbitol; L-Glutamate; Guanine; Biotin; Putrescine; Spermidine; Thymine; Xanthosine; D-Glucose; Allantoin; Uracil; L-Valine; Xanthine; Deoxyguanosine; L-Arabinose; D-Fructose; D-Galactose; D-Xylose; Deoxyuridine; Formate; Glycine; Hydrogen; L-Lysine; L-Serine; Thiamin; L-Tryptophan; Deoxyinosine; FMN; Oxidized glutathione; Trimethylamine N-oxide; Acetaldehyde; Melibiose; Sucrose; Trehalose; Hexadecenoate (n-C16:1); D-Lactate; Tetradecenoate (n-C14:1); Hydrogen sulfide; Reduced glutathione; Meso-2,6-Diaminoheptanedioate; N-Acetylneuraminate; AMP; Dihydroxyacetone; L-Fucose; D-Methionine; L-tartrate; Taurine; Maltopentaose; D-Glyceraldehyde; D-Glucuronate; NMN; Urea; D-Fructose 6-phosphate; L-Rhamnose; Tetradecanoate (n-C14:0); Glycolate; D-Glucose 6-phosphate; 2-Dehydro-3-deoxy-D-gluconate; S-Methyl-L-methionine; D-Galactarate; L-Idonate; Indole; 3-hydroxycinnamic acid; Acetoacetate; N-Acetyl-D-mannosamine; D-Galacturonate; Adenosine; Inosine; Glycerol 3-phosphate; Butyrate (n-C4:0); Lactose; Octadecanoate (n-C18:0); Cob(I)alamin; Nicotinate; Deoxyadenosine; D-Serine; D-Glucosamine 6-phosphate; 1,5-Diaminopentane; Octadecenoate (n-C18:1); Cyanate; D-Galactonate; Glycine betaine; Sulfite; L-Ascorbate; Beta-Alanine; Agmatine; Myo-Inositol hexakisphosphate; Phosphonate; Hexanoate (n-C6:0); L-Lyxose; N-Acetylmuramate; Decanoate (n-C10:0); D-Allose; Octanoate (n-C8:0); Gamma-butyrobetaine; L-Xylulose; GDP; GTP; Trimethylamine; D-Fructuronate; Maltotriose; Cobinamide; Aerobactin; Coprogen; Methane; Adenosylcobalamin; Propionate (n-C3:0); Nitric oxide; Flavin adenine dinucleotide oxidized; Methanol; Fe(III)dicitrate; Fe(III)hydroxamate; Ferrichrome; Fe-enterobactin; Generic ferrioxamine-Fe-III; 3 AMP; Guanosine 3 phosphate; 3 UMP; (R)-Glycerate.
Boundary reactions, extracellular, leaves the system: (enterobacterial common antigen)x4 core oligosaccharide lipid A; D-Malate; Mercury charged 2; Protoheme; Methanesulfonate; 2',3'-Cyclic AMP; 2',3'-Cyclic GMP; 2',3'-Cyclic UMP; Sulfoacetate; Butanesulfonate; Ethanesulfonate; Tyramine; IMP; Fe(III)hydoxamate, unloaded; 2,3-diaminopropionate; Cadmium; Enterochelin; Ferrichrome minus Fe(III); Cys Gly; N,N'-diacetylchitobiose; GMP; Hydrogen peroxide; UMP; Pyridoxamine; Fructoselysine; Phosphoethanolamine KDO(2)-lipid (A); Hepta-acylated core oligosaccharide lipid A (E. coli); Ethanolamine; Hexadecanoate (n-C16:0); D-Glucarate; D-Alanine; D-Mannitol; Maltose; (R)-Pantothenate; L-Asparagine; Citrate; L-Malate; D-Glucosamine; Myo-Inositol; L-Phenylalanine; L-Threonine; Uridine; Dodecanoate (n-C12:0); Alpha-D-Ribose 5-phosphate; Glycerol 2-phosphate; Hepta-acylated KDO(2)-lipid (A); CMP; Maltohexaose; Cytosine; Ethanol; Sn-Glycero-3-phosphoethanolamine; Phenylacetaldehyde; L-Histidine; Dimethyl sulfoxide; (S)-Propane-1,2-diol; Phenylpropanoate; N-Acetyl-D-glucosamine 1-phosphate; Galactitol; D-Glucuronate 1-phosphate; L-Threonine O-3-phosphate; Formaldehyde; Pyridoxine; N-Acetyl-D-galactosamine; Sulfur dioxide; Dimethyl sulfide; N-Acetyl-D-galactosamine 1-phosphate; Hydrogen cyanide; Phosphotyrosine; UDP-N-acetyl-D-glucosamine; UDP-N-acetyl-D-galactosamine; UDPglucose; UDPgalactose; UDP-D-glucuronate; 1,4-alpha-D-glucan; O-Phospho-L-serine; Xanthosine 5'-phosphate; DAMP; DIMP C10H12N4O7P; Isethionic acid; Arsenite; Thiocyanate; Ferric 2,3-dihydroxybenzoylserine; Ferroxamine minus Fe(3); Sn-Glycero-3-phosphocholine; Glycerophosphoglycerol; Sn-Glycero-3-phospho-1-inositol; Glycerophosphoserine; Phenethylamine; 3,4-Dihydroxyphenylacetaldehyde; L-Cysteine; Guanosine; Orotate; 2(alpha-D-Mannosyl)-D-glycerate; L-methionine-R-sulfoxide; DGMP; 4-Hydroxyphenylacetaldehyde; 3-(3-hydroxy-phenyl)propionate; D-Mannose 6-phosphate; Thiosulfate; Nitrous oxide; Maltotetraose; D-Alanyl-D-alanine; DTMP; Lipoate; Pyridoxal; D-Glucose 1-phosphate; L-Prolinylglycine; Beta D-Galactose; DUMP; (R)-Propane-1,2-diol; Superoxide anion; Alpha-D-Galactose 1-phosphate; DCMP; 2',3'-Cyclic CMP; 3 CMP; Urate; Shikimate; Coprogen unloaded (no Fe(III)); Silver; D-Cysteine; O-Acetyl-L-serine; Cu+; Aerobactin minus Fe3; Dopamine; D-tartrate; L-Galactonate; L-Homoserine; D-Carnitine; L-alanine-D-glutamate-meso-2,6-diaminoheptanedioate-D-alanine; 5-Dehydro-D-gluconate; L-alanine-D-glutamate-meso-2,6-diaminoheptanedioate; Psicoselysine; N-Acetyl-D-glucosamine(anhydrous)N-Acetylmuramic acid; Propanal; L-alanine-D-glutamate; 5-Methylthio-D-ribose; L-alanine-L-glutamate; Tetracycline; Minocycline; Arbutin; D-Xylonate; (2R,4S)-2-methyl-2,3,3,4-tetrahydroxytetrahydrofuran; Doxorubicin; 2,3-Dihydroxypropane-1-sulfonate; Cesium ion; Fusidic acid; Methylphosphonic acid; Chloramphenicol; Novobiocin; 2 Deoxy D glucose.
Boundary reactions, extracellular, leaves the system: Sulphoquinovose; 4-aminobenzoyl-glutamate; Rifampin; 1-O-methyl-Beta-D-glucuronate; Quinate; 3-Hydroxypropanoate; 2-Oxobutanoate; Glyoxylate; Glycogen; Gamma-glutamyl-gamma aminobutyric acid; 4-Hydroxybenzoate; Oxalate; N-Acetyl-L-glutamate; D-Glutamate; L-Citrulline; Hydroxylamine; Gly asp L; Gly glu L; L alanylglycine; Gly pro L; Ala L asp L; Ala Gln; Ala L glu L; Ala His; Ala Leu; Ala L Thr L; Gly asn L; Gly Gln; Gly Met; Met L ala L.
Boundary reactions, cytoplasm, leaves the system: Uracil.
Boundary reactions, extracellular, closed by default: Nitrite.